Pentose phosphate pathway in Rhodotorula toruloides NP11
Subsystem of Rhodosporidium toruloides-GEM_v1.3.0 (ranaabarghout/kinGEMs), a genome-scale metabolic model of Rhodotorula toruloides NP11. It holds 22 reactions and 19 genes.
The model file names no subsystems; reactions are grouped by the subsystem or pathway that their identifiers have in BiGG, VMH, KEGG or MetaCyc, so a group may be only a fragment of its pathway.

- D-fructose 1-phosphate -> D-glyceraldehyde + dihydroxyacetone phosphate in the cytoplasm. D-fructose 1-phosphate D-glyceraldehyde-3-phosphate-lyase (EC 4.1.2.13), encoded by RHTO_03043. Rhea 30851; KEGG R02568; MetaNetX MNXR99460. Included by getModelFromHomology
- 2-deoxy-D-ribose + ATP -> 2-deoxy-D-ribose 5-phosphate + ADP + H+ in the cytoplasm. deoxyribokinase (EC 2.7.1.15), encoded by RHTO_07507. Rhea 30871; KEGG R02750; MetaNetX MNXR118567;MNXR126494;MNXR141961. Included by getModelFromHomology
- D-glucose 6-phosphate + NADP(+) -> 6-O-phosphono-D-glucono-1,5-lactone + H+ + NADPH in the cytoplasm. glucose 6-phosphate dehydrogenase (EC 1.1.1.49), encoded by RHTO_07853. Rhea 15841; KEGG R00835; MetaNetX MNXR99907. Included by getModelFromHomology
- 6-O-phosphono-D-glucono-1,5-lactone + H2O -> 6-phospho-D-gluconate + H+ in the cytoplasm. 6-phosphogluconolactonase (EC 3.1.1.31), encoded by RHTO_07939. Rhea 12556; KEGG R02035; MetaNetX MNXR102539. Included by getModelFromHomology
- 6-phospho-D-gluconate + NADP(+) -> carbon dioxide + D-ribulose 5-phosphate + NADPH in the cytoplasm. phosphogluconate dehydrogenase (EC 1.1.1.44), encoded by RHTO_02788. Rhea 10116; KEGG R01528; MetaNetX MNXR100389. Included by getModelFromHomology
- D-ribulose 5-phosphate -> ribose-5-phosphate in the cytoplasm. ribose-5-phosphate isomerase (EC 5.3.1.6), encoded by RHTO_06311. KEGG R01056; MetaNetX MNXR104084;MNXR106809. Included by getModelFromHomology
- ATP + ribose-5-phosphate -> AMP + H+ + PRPP in the cytoplasm. phosphoribosylpyrophosphate synthetase (EC 2.7.6.1), encoded by RHTO_02591 or RHTO_04328. KEGG R01049; MetaNetX MNXR103215;MNXR106802. Included by getModelFromHomology
- D-xylulose 5-phosphate + ribose-5-phosphate -> glyceraldehyde 3-phosphate + sedoheptulose 7-phosphate in the cytoplasm. transketolase 1 (EC 2.2.1.1), encoded by RHTO_03248 or RHTO_03251. KEGG R01641; MetaNetX MNXR104868;MNXR107105. Included by getModelFromHomology
- glyceraldehyde 3-phosphate + sedoheptulose 7-phosphate -> D-erythrose 4-phosphate + D-fructose 6-phosphate in the cytoplasm. transaldolase (EC 2.2.1.2), encoded by RHTO_06955. Rhea 17053; KEGG R01827; MetaNetX MNXR104715. Included by getModelFromHomology
- D-erythrose 4-phosphate + D-xylulose 5-phosphate -> D-fructose 6-phosphate + glyceraldehyde 3-phosphate in the cytoplasm. transketolase 2 (EC 2.2.1.1), encoded by RHTO_03248 or RHTO_03251. Rhea 27626; KEGG R01830; MetaNetX MNXR104869. Included by getModelFromHomology
- ATP + D-fructose 6-phosphate -> ADP + D-fructose 1,6-bisphosphate + H+ in the cytoplasm. phosphofructokinase (EC 2.7.1.11), encoded by RHTO_00494. Rhea 16109; MetaNetX MNXR102507. Included by getModelFromHomology
- D-fructose 1,6-bisphosphate + H2O -> D-fructose 6-phosphate + phosphate in the cytoplasm. fructose-bisphosphatase (EC 3.1.3.11), encoded by RHTO_03046. Rhea 11064; MetaNetX MNXR99465. Included by getModelFromHomology
- D-fructose 1,6-bisphosphate -> dihydroxyacetone phosphate + glyceraldehyde 3-phosphate in the cytoplasm. fructose-bisphosphate aldolase (EC 4.1.2.13), encoded by RHTO_03043. Rhea 14729; KEGG R01068; MetaNetX MNXR99459;MNXR124532. Included by getModelFromHomology
- ATP + sedoheptulose 7-phosphate -> ADP + H+ + sedoheptulose 1,7-bisphosphate in the cytoplasm. phosphofructokinase (s7p) (EC 2.7.1.11), encoded by RHTO_00494. Rhea 31443; KEGG R01843; MetaNetX MNXR102510. Included by getModelFromHomology
- sedoheptulose 1,7-bisphosphate -> D-erythrose 4-phosphate + dihydroxyacetone phosphate in the cytoplasm. sedoheptulose 1,7-bisphosphate D-glyceraldehyde-3-phosphate-lyase (EC 4.1.2.13), encoded by RHTO_03043. Rhea 30167; KEGG R01829; MetaNetX MNXR99461. Included by getModelFromHomology
- D-ribulose 5-phosphate -> D-xylulose 5-phosphate in the cytoplasm. ribulose 5-phosphate 3-epimerase (EC 5.1.3.1), encoded by RHTO_05984. Rhea 13677; KEGG R01529; MetaNetX MNXR104083. Included by getModelFromHomology
- D-xylulose 5-phosphate + phosphate -> acetyl-phosphate + glyceraldehyde 3-phosphate + H2O in the cytoplasm. phosphoketolase (EC 4.1.2.9), encoded by RHTO_04463. Rhea 10468; KEGG R01621; MetaNetX MNXR107093.
- D-glucose 6-phosphate -> D-fructose 6-phosphate in the cytoplasm. glucose-6-phosphate isomerase (EC 5.3.1.9), encoded by RHTO_04058. MetaNetX MNXR102535. Included by getModelFromHomology
- D-glucose 6-phosphate -> D-glucose 1-phosphate in the cytoplasm. phosphoglucomutase (EC 5.4.2.2), encoded by RHTO_07820. KEGG R08639; MetaNetX MNXR102548;MNXR140129. Included by getModelFromHomology
- alpha-D-ribose 1-phosphate(2-) -> ribose-5-phosphate in the cytoplasm. phosphopentomutase (EC 5.4.2.2, 5.4.2.7), encoded by RHTO_01766 or RHTO_07820. KEGG R01057; MetaNetX MNXR103115;MNXR106810. Included by getModelFromHomology
- ATP + D-ribose -> ADP + H+ + ribose-5-phosphate in the cytoplasm. ribokinase (EC 2.7.1.15), encoded by RHTO_07507. KEGG R01051; MetaNetX MNXR103431;MNXR106804. Included by getModelFromHomology
- ATP + D-gluconate -> 6-phospho-D-gluconate + ADP + H+ in the cytoplasm. ATP:D-Gluconate 6-phosphotransferase (EC 2.7.1.12), encoded by RHTO_02661. Rhea 19433; KEGG R01737; MetaNetX MNXR100390. Included by getModelFromHomology

Genes: RHTO_07939, RHTO_03043, RHTO_07507, RHTO_03046, RHTO_07853, RHTO_04058, RHTO_00494, RHTO_07820, RHTO_02788, RHTO_01766, RHTO_02591, RHTO_04328, RHTO_06311, RHTO_05984, RHTO_06955, RHTO_03248, RHTO_03251, RHTO_02661, RHTO_04463